Fructose and mannose metabolism in Homo sapiens
Subsystem of HBEC_with_HMPV_VBOF (MSBIDynamics/HMPV-Host-VBOF), a genome-scale metabolic model of Homo sapiens. It holds 7 reactions and 14 genes.
The model file names no subsystems; reactions are grouped by the subsystem or pathway that their identifiers have in BiGG, VMH, KEGG or MetaCyc, so a group may be only a fragment of its pathway.

1. D sorbitol reductase (SBTR), EC 1.1.1.72, 1.1.1.19, 1.1.1.21, 1.1.1.2
   D-Glucose + H+ + NADPH -> NADP+ + D-Sorbitol  (cytosol)
   Genes: AKR7A2 or AKR1B1 or AKR1A1 or AKR1A1

2. D sorbitol dehydrogenase  D fructose producing (SBTD_D2), EC 1.1.1.14, 1.1.1.15
   NAD+ + D-Sorbitol -> D-Fructose + H+ + NADH  (cytosol)
   Genes: SORD

3. Ketohexokinase (KHK), EC 2.7.1.3
   ATP + D-Fructose -> ADP + D-Fructose 1-phosphate + H+  (cytosol)
   Genes: KHK or KHK

4. D Fructose 1 phosphate D glyceraldehyde 3 phosphate lyase (FBA2), EC 4.1.2.13
   D-Fructose 1-phosphate <-> Dihydroxyacetone phosphate + D-Glyceraldehyde  (cytosol)
   Genes: ALDOC or ALDOA or ALDOA or ALDOA or ALDOB

5. Triokinase (TRIOK), EC 2.7.1.28
   ATP + D-Glyceraldehyde -> ADP + Glyceraldehyde 3-phosphate + H+  (cytosol)

6. Fructose 2 6 bisphosphate 2 phosphatase (FBP26), EC 3.1.3.46
   D Fructose 2 6 bisphosphate + H2O -> D-Fructose 6-phosphate + Phosphate  (cytosol)
   Genes: PFKFB2 or PFKFB1 or PFKFB3 or FBP1 or FBP2 or PFKFB4

7. 6 phosphofructo 2 kinase (PFK26), EC 2.7.1.105
   ATP + D-Fructose 6-phosphate -> ADP + D Fructose 2 6 bisphosphate + H+  (cytosol)
   Genes: PFKFB4 or PFKFB3 or PFKFB1 or PFKFB2

Genes: ALDOC, ALDOA, ALDOB, PFKFB2, PFKFB1, PFKFB3, FBP1, FBP2, PFKFB4, KHK, SORD, AKR7A2, AKR1B1, AKR1A1